One subsystem of bin.5.permissive (franciscozorrilla/metaGEM), a genome-scale metabolic model of an organism or community that the file does not name: 6 reactions and 3 genes.
The model file names no subsystems; reactions are grouped by the subsystem or pathway that their identifiers have in BiGG, VMH, KEGG or MetaCyc, so a group may be only a fragment of its pathway.

reaction | equation | compartment | EC | gene rule | PMID
Menaquinone:FAD oxidoreductase | FADH2 + Menaquinone 8 => FAD + Menaquinol 8 | cytosol | - | NODE_189_length_3167_cov_2_182519 | -
Quinon:iron(III) oxidoreductase | 2 Fe3+ [extracellular space] + Ubiquinol [cytosol] => 2 Fe2+ [extracellular space] + 2 H+ [extracellular space] + Ubiquinone [cytosol] | several | - | - | -
NADH dehydrogenase | 3 H+ [cytosol] + NADH [cytosol] + Ubiquinone [cytosol] => NAD+ [cytosol] + 2 H+ [extracellular space] + Ubiquinol [cytosol] | several | - | NODE_141_length_3925_cov_2_488372 or NODE_241_length_2446_cov_3_115851 | -
Ferredoxin NADH linked hydrogenase | 3 H+ + NADH + Ferredoxin (reduced form 4:2) => 2 H2 + NAD+ + Ferredoxin (oxidized form 4:2) | cytosol | - | NODE_141_length_3925_cov_2_488372 or (NODE_141_length_3925_cov_2_488372 and NODE_241_length_2446_cov_3_115851) | -
Ferredoxin NADPH linked hydrogenase | 2 H2 + NADP+ + Ferredoxin (oxidized form 4:2) <=> 3 H+ + NADPH + Ferredoxin (reduced form 4:2) | cytosol | - | NODE_141_length_3925_cov_2_488372 or (NODE_141_length_3925_cov_2_488372 and NODE_241_length_2446_cov_3_115851) | -
NAD:FAD oxidoreductase | FADH2 + 2 NAD+ + Ferredoxin (reduced form 4:2) <=> FAD + 2 NADH + Ferredoxin (oxidized form 4:2) | cytosol | - | NODE_189_length_3167_cov_2_182519 | -

Genes: NODE_189_length_3167_cov_2_182519, NODE_141_length_3925_cov_2_488372, NODE_241_length_2446_cov_3_115851

Subsystem: Energy Metabolism